1196174.3 (emmamglass/PATHGENN): Steroid hormone biosynthesis
Organism: Listeria monocytogenes serotype 4b str. 02-6679
3 reactions and 2 genes.
The model file names no subsystems; reactions are grouped by the subsystem or pathway that their identifiers have in BiGG, VMH, KEGG or MetaCyc, so a group may be only a fragment of its pathway.
Gene identifiers with a prefix, such as vir:X953_15095, appear to be sequence matches in KEGG and can belong to other species.

- Estrone 3-sulfate + H2O -> Estrone + Sulfate + H+ in the cytosol. Estrone 3-sulfate sulfohydrolase (EC 3.1.6.1, 3.1.6.2), encoded by vir:X953_15095.
- 5alpha-Pregnane-3,20-dione + NADP <-> Progesterone + NADPH + H+ in the cytosol. 5alpha-pregnane-3,20-dione:NADP+ 5-oxidoreductase (EC 1.3.1.22, 1.3.1.30), encoded by lla:L176238.
- DOC + NADPH + H+ <-> Allopregnane-21-ol-3,20-dione + NADP in the cytosol. 5alpha-Dihydrodeoxycorticosterone:NADP+ 5-oxidoreductase (EC 1.3.1.30), encoded by lla:L176238.

Genes: vir:X953_15095, lla:L176238